Glutamate metabolism in an organism or community that the file does not name
Subsystem of iJSPcarbinolicus (Fxe/biomodels), a genome-scale metabolic model of an organism or community that the file does not name. It holds 5 reactions and 5 genes.
The model file names no subsystems; reactions are grouped by the subsystem or pathway that their identifiers have in BiGG, VMH, KEGG or MetaCyc, so a group may be only a fragment of its pathway.

1. glutamine synthetase (GLNS), EC 6.3.1.2
   ATP C10H12N5O13P3 + glu-L + Ammonium -> ADP C10H12N5O10P2 + gln-L + H+ + Phosphate
   Genes: Pcar_1501

2. glutaminase (GLUN), EC 1.4.1.13, 1.4.7.1, 3.5.1.2
   gln-L + H2O -> glu-L + Ammonium
   Genes: Pcar_2563

3. glutamate dehydrogenase (NAD) (GLUDxi), EC 1.4.1.2, 1.4.1.3, 1.4.1.4
   glu-L + H2O + NAD+ -> 2-Oxoglutarate + H+ + NADH + Ammonium
   Genes: Pcar_1237

4. glutamate dehydrogenase (NADP) (GLUDy), EC 1.4.1.13, 1.4.1.3, 1.4.1.4
   glu-L + H2O + NADP+ <-> 2-Oxoglutarate + H+ + NADPH + Ammonium
   Genes: Pcar_1237

5. glutamate synthase (NADPH) (GLUSy), EC 1.4.1.13
   2-Oxoglutarate + gln-L + H+ + NADPH -> 2 glu-L + NADP+
   Genes: Pcar_1483 and Pcar_1482